C_beijerinckii_791 (DriesClose/Validation-PaRMMoSaHN): chlorogenic acid biosynthesis I
Organism: an organism or community that the file does not name
3 reactions and 2 genes.

1. S-Adenosyl-L-methionine:caffeoyl-CoA 3-O-methyltransferase, EC 2.1.1.104
   S-Adenosyl-L-methionine + Caffeoyl-CoA <-> H+ + S-Adenosyl-homocysteine + Feruloyl-CoA  (cytosol)
   Genes: HFBJIN_06280

2. S-adenosyl-L-methionine:caffeoyl-CoA 3-O-methyltransferase, EC 2.1.1.104
   S-Adenosyl-L-methionine + 5-Hydroxyferuloyl-CoA <-> 2 H+ + S-Adenosyl-homocysteine + Sinapoyl-CoA  (cytosol)
   Genes: HFBJIN_06280

3. Ferulate:CoA ligase (AMP-forming), EC 6.2.1.34
   ATP + CoA + Ferulate -> PPi + H+ + AMP + Feruloyl-CoA  (cytosol)
   Genes: HFBJIN_10905

Genes: HFBJIN_06280, HFBJIN_10905